Valine, leucine and isoleucine degradation in an organism or community that the file does not name
Subsystem of 1496.5992.PATRIC.KEGGprot.bhi (csbl/cdifficile_diet_interactions), a genome-scale metabolic model of an organism or community that the file does not name. It holds 6 reactions and 3 genes.
The model file names no subsystems; reactions are grouped by the subsystem or pathway that their identifiers have in BiGG, VMH, KEGG or MetaCyc, so a group may be only a fragment of its pathway.
Gene identifiers with a prefix, such as cdf:CD630_22060, appear to be sequence matches in KEGG and can belong to other species.

1. (S)-Methylmalonate semialdehyde:NAD+ oxidoreductase, EC 1.2.1.3
   3-Oxo-2-methylpropanoate + H2O + NAD <=> Methylmalonate + NADH + 2 H+  (cytosol)
   Genes: cdf:CD630_22060

2. Isovaleryl-Coa Dehydrogenase, EC 1.3.8.4, 1.3.99.10, 1.3.99.3
   Isovaleryl-CoA + FAD <=> Dimethylacryloyl-CoA + FADH2  (cytosol)
   Genes: psyt:DSAG12_01122

3. 3-methyl-2-oxobutanoate dehydrogenase, 4-Methyl-2-oxopentanoate transforming, EC 1.2.4.4
   TPP + 4MOP + H+ <=> 3-Methyl-1-hydroxybutyl-TPP + CO2  (cytosol)
   Genes: vbs:EGM51_15505

4. 3-methyl-2-oxobutanoate dehydrogenase, 3-Methyl-2-oxopentanoate transforming, EC 1.2.4.4
   3MOP + TPP + H+ <=> 2-Methyl-1-hydroxybutyl-TPP + CO2  (cytosol)
   Genes: vbs:EGM51_15505

5. 3-methyl-2-oxobutanoate dehydrogenase, 2-Methyl-1-hydroxypropyl-ThPP transforming, EC 1.2.4.4
   2-Methyl-1-hydroxypropyl-TPP + Lipoamide <=> TPP + S-(2-Methylpropionyl)-dihydrolipoamide  (cytosol)
   Genes: vbs:EGM51_15505

6. 3-methyl-2-oxobutanoate dehydrogenase, EC 1.2.4.4
   TPP + H+ + 3-Methyl-2-oxobutanoate <=> CO2 + 2-Methyl-1-hydroxypropyl-TPP  (cytosol)
   Genes: vbs:EGM51_15505